iML1515_TRBA (SchubertP/DeleteriousGenes): Reactions with no subsystem (part 42 of 92)
Organism: Escherichia coli str. K-12 substr. MG1655
7191 reactions and 153 genes.

reaction | equation | compartment | EC | gene rule | PMID
production reaction for b0764 (µmol) | 0.001 N-Formylmethionyl-tRNA [cytosol] + 0.459 GTP [cytosol] + 0.69 H2O [cytosol] + 0.024 L-Alanyl-tRNA(Ala) [cytosol] + 0.002 L-Cysteinyl-tRNA(Cys) [cytosol] + 0.004 L-Aspartyl-tRNA(Asp) [cytosol] + 0.009 L-Glutamyl-tRNA(Glu) [cytosol] + 0.015 L-Phenylalanyl-tRNA(Phe) [cytosol] + 0.02 Glycyl-tRNA(Gly) [cytosol] + 0.001 L-Histidyl-tRNA(His) [cytosol] + 0.018 L-Isoleucyl-tRNA(Ile) [cytosol] + 0.003 L-Lysine-tRNA (Lys) [cytosol] + 0.036 L-Leucyl-tRNA(Leu) [cytosol] + 0.006 L-Methionyl-tRNA (Met) [cytosol] + 0.001 L-Asparaginyl-tRNA(Asn) [cytosol] + 0.012 L-Prolyl-tRNA(Pro) [cytosol] + 0.003 L-Glutaminyl-tRNA(Gln) [cytosol] + 0.017 L-Arginyl-tRNA(Arg) [cytosol] + 0.016 L-Seryl-tRNA(Ser) [cytosol] + 0.014 L-Threonyl-tRNA(Thr) [cytosol] + 0.019 L-Valyl-tRNA(Val) [cytosol] + 0.006 L-Tryptophanyl-tRNA(Trp) [cytosol] + 0.003 L-Tyrosyl-tRNA(Tyr) [cytosol] + 0.229 ATP [cytosol] → 0.007 TRNA(Met) [cytosol] + 0.001 L-Methionine [cytosol] + 0.001 Formate [cytosol] + 0.459 GDP [cytosol] + 0.688 Phosphate [cytosol] + 0.918 H+ [cytosol] + 0.024 TRNA(Ala) [cytosol] + 0.002 TRNA(Cys) [cytosol] + 0.004 TRNA(Asp) [cytosol] + 0.009 TRNA (Glu) [cytosol] + 0.015 TRNA(Phe) [cytosol] + 0.02 TRNA(Gly) [cytosol] + 0.001 TRNA(His) [cytosol] + 0.018 TRNA(Ile) [cytosol] + 0.003 TRNA(Lys) [cytosol] + 0.036 TRNA(Leu) [cytosol] + 0.001 TRNA Asn C10H17O10PR2 [cytosol] + 0.012 TRNA(Pro) [cytosol] + 0.003 TRNA(Gln) [cytosol] + 0.017 TRNA(Arg) [cytosol] + 0.016 TRNA(Ser) [cytosol] + 0.014 TRNA(Thr) [cytosol] + 0.019 TRNA(Val) [cytosol] + 0.006 TRNA(Trp) [cytosol] + 0.003 TRNA(Tyr) [cytosol] + 0.229 capacity pm_translation [cytosol] + 0.229 ADP [cytosol] + 0.0229 capacity pm_folding [cytosol] + macromolecule b0764 (P0AF01) [inner membrane] | several | - | - | -
production reaction for b0765 (µmol) | 0.001 N-Formylmethionyl-tRNA [cytosol] + 0.705 GTP [cytosol] + 1.059 H2O [cytosol] + 0.026 L-Alanyl-tRNA(Ala) [cytosol] + 0.002 L-Cysteinyl-tRNA(Cys) [cytosol] + 0.015 L-Aspartyl-tRNA(Asp) [cytosol] + 0.021 L-Glutamyl-tRNA(Glu) [cytosol] + 0.006 L-Phenylalanyl-tRNA(Phe) [cytosol] + 0.025 Glycyl-tRNA(Gly) [cytosol] + 0.008 L-Histidyl-tRNA(His) [cytosol] + 0.021 L-Isoleucyl-tRNA(Ile) [cytosol] + 0.017 L-Lysine-tRNA (Lys) [cytosol] + 0.054 L-Leucyl-tRNA(Leu) [cytosol] + 0.007 L-Methionyl-tRNA (Met) [cytosol] + 0.015 L-Asparaginyl-tRNA(Asn) [cytosol] + 0.019 L-Prolyl-tRNA(Pro) [cytosol] + 0.017 L-Glutaminyl-tRNA(Gln) [cytosol] + 0.022 L-Arginyl-tRNA(Arg) [cytosol] + 0.022 L-Seryl-tRNA(Ser) [cytosol] + 0.014 L-Threonyl-tRNA(Thr) [cytosol] + 0.027 L-Valyl-tRNA(Val) [cytosol] + 0.006 L-Tryptophanyl-tRNA(Trp) [cytosol] + 0.008 L-Tyrosyl-tRNA(Tyr) [cytosol] + 0.352 ATP [cytosol] → 0.008 TRNA(Met) [cytosol] + 0.001 L-Methionine [cytosol] + 0.001 Formate [cytosol] + 0.705 GDP [cytosol] + 1.057 Phosphate [cytosol] + 1.41 H+ [cytosol] + 0.026 TRNA(Ala) [cytosol] + 0.002 TRNA(Cys) [cytosol] + 0.015 TRNA(Asp) [cytosol] + 0.021 TRNA (Glu) [cytosol] + 0.006 TRNA(Phe) [cytosol] + 0.025 TRNA(Gly) [cytosol] + 0.008 TRNA(His) [cytosol] + 0.021 TRNA(Ile) [cytosol] + 0.017 TRNA(Lys) [cytosol] + 0.054 TRNA(Leu) [cytosol] + 0.015 TRNA Asn C10H17O10PR2 [cytosol] + 0.019 TRNA(Pro) [cytosol] + 0.017 TRNA(Gln) [cytosol] + 0.022 TRNA(Arg) [cytosol] + 0.022 TRNA(Ser) [cytosol] + 0.014 TRNA(Thr) [cytosol] + 0.027 TRNA(Val) [cytosol] + 0.006 TRNA(Trp) [cytosol] + 0.008 TRNA(Tyr) [cytosol] + 0.352 capacity pm_translation [cytosol] + 0.352 ADP [cytosol] + 0.0352 capacity pm_folding [cytosol] + macromolecule b0765 (P09833) [inner membrane] | several | - | - | -
production reaction for b0766 (µmol) | 0.001 N-Formylmethionyl-tRNA + 0.545 GTP + 0.819 H2O + 0.03 L-Alanyl-tRNA(Ala) + 0.003 L-Cysteinyl-tRNA(Cys) + 0.017 L-Aspartyl-tRNA(Asp) + 0.015 L-Glutamyl-tRNA(Glu) + 0.007 L-Phenylalanyl-tRNA(Phe) + 0.017 Glycyl-tRNA(Gly) + 0.015 L-Histidyl-tRNA(His) + 0.017 L-Isoleucyl-tRNA(Ile) + 0.01 L-Lysine-tRNA (Lys) + 0.026 L-Leucyl-tRNA(Leu) + 0.008 L-Methionyl-tRNA (Met) + 0.011 L-Asparaginyl-tRNA(Asn) + 0.011 L-Prolyl-tRNA(Pro) + 0.013 L-Glutaminyl-tRNA(Gln) + 0.009 L-Arginyl-tRNA(Arg) + 0.01 L-Seryl-tRNA(Ser) + 0.02 L-Threonyl-tRNA(Thr) + 0.019 L-Valyl-tRNA(Val) + 0.006 L-Tryptophanyl-tRNA(Trp) + 0.008 L-Tyrosyl-tRNA(Tyr) + 0.001 Magnesium + 0.272 ATP → 0.009 TRNA(Met) + 0.001 L-Methionine + 0.001 Formate + 0.545 GDP + 0.817 Phosphate + 1.09 H+ + 0.03 TRNA(Ala) + 0.003 TRNA(Cys) + 0.017 TRNA(Asp) + 0.015 TRNA (Glu) + 0.007 TRNA(Phe) + 0.017 TRNA(Gly) + 0.015 TRNA(His) + 0.017 TRNA(Ile) + 0.01 TRNA(Lys) + 0.026 TRNA(Leu) + 0.011 TRNA Asn C10H17O10PR2 + 0.011 TRNA(Pro) + 0.013 TRNA(Gln) + 0.009 TRNA(Arg) + 0.01 TRNA(Ser) + 0.02 TRNA(Thr) + 0.019 TRNA(Val) + 0.006 TRNA(Trp) + 0.008 TRNA(Tyr) + 0.272 capacity pm_translation + 0.272 ADP + 0.0272 capacity pm_folding + macromolecule b0766 (P21829) | cytosol | - | - | -
production reaction for b0767 (µmol) | 0.001 N-Formylmethionyl-tRNA + 0.663 GTP + 0.996 H2O + 0.023 L-Alanyl-tRNA(Ala) + 0.005 L-Cysteinyl-tRNA(Cys) + 0.022 L-Aspartyl-tRNA(Asp) + 0.019 L-Glutamyl-tRNA(Glu) + 0.01 L-Phenylalanyl-tRNA(Phe) + 0.027 Glycyl-tRNA(Gly) + 0.016 L-Histidyl-tRNA(His) + 0.013 L-Isoleucyl-tRNA(Ile) + 0.008 L-Lysine-tRNA (Lys) + 0.023 L-Leucyl-tRNA(Leu) + 0.006 L-Methionyl-tRNA (Met) + 0.013 L-Asparaginyl-tRNA(Asn) + 0.02 L-Prolyl-tRNA(Pro) + 0.017 L-Glutaminyl-tRNA(Gln) + 0.013 L-Arginyl-tRNA(Arg) + 0.022 L-Seryl-tRNA(Ser) + 0.018 L-Threonyl-tRNA(Thr) + 0.04 L-Valyl-tRNA(Val) + 0.005 L-Tryptophanyl-tRNA(Trp) + 0.011 L-Tyrosyl-tRNA(Tyr) + 0.331 ATP → 0.007 TRNA(Met) + 0.001 L-Methionine + 0.001 Formate + 0.663 GDP + 0.994 Phosphate + 1.326 H+ + 0.023 TRNA(Ala) + 0.005 TRNA(Cys) + 0.022 TRNA(Asp) + 0.019 TRNA (Glu) + 0.01 TRNA(Phe) + 0.027 TRNA(Gly) + 0.016 TRNA(His) + 0.013 TRNA(Ile) + 0.008 TRNA(Lys) + 0.023 TRNA(Leu) + 0.013 TRNA Asn C10H17O10PR2 + 0.02 TRNA(Pro) + 0.017 TRNA(Gln) + 0.013 TRNA(Arg) + 0.022 TRNA(Ser) + 0.018 TRNA(Thr) + 0.04 TRNA(Val) + 0.005 TRNA(Trp) + 0.011 TRNA(Tyr) + 0.331 capacity pm_translation + 0.331 ADP + 0.0331 capacity pm_folding + macromolecule b0767 (P52697) | cytosol | - | - | -
production reaction for b0774 (µmol) | 0.001 N-Formylmethionyl-tRNA + 0.859 GTP + 1.29 H2O + 0.051 L-Alanyl-tRNA(Ala) + 0.01 L-Cysteinyl-tRNA(Cys) + 0.021 L-Aspartyl-tRNA(Asp) + 0.026 L-Glutamyl-tRNA(Glu) + 0.017 L-Phenylalanyl-tRNA(Phe) + 0.033 Glycyl-tRNA(Gly) + 0.014 L-Histidyl-tRNA(His) + 0.025 L-Isoleucyl-tRNA(Ile) + 0.011 L-Lysine-tRNA (Lys) + 0.037 L-Leucyl-tRNA(Leu) + 0.022 L-Methionyl-tRNA (Met) + 0.01 L-Asparaginyl-tRNA(Asn) + 0.023 L-Prolyl-tRNA(Pro) + 0.021 L-Glutaminyl-tRNA(Gln) + 0.023 L-Arginyl-tRNA(Arg) + 0.018 L-Seryl-tRNA(Ser) + 0.022 L-Threonyl-tRNA(Thr) + 0.027 L-Valyl-tRNA(Val) + 0.009 L-Tryptophanyl-tRNA(Trp) + 0.009 L-Tyrosyl-tRNA(Tyr) + 0.001 Pyridoxal 5'-phosphate + 0.429 ATP → 0.023 TRNA(Met) + 0.001 L-Methionine + 0.001 Formate + 0.859 GDP + 1.288 Phosphate + 1.718 H+ + 0.051 TRNA(Ala) + 0.01 TRNA(Cys) + 0.021 TRNA(Asp) + 0.026 TRNA (Glu) + 0.017 TRNA(Phe) + 0.033 TRNA(Gly) + 0.014 TRNA(His) + 0.025 TRNA(Ile) + 0.011 TRNA(Lys) + 0.037 TRNA(Leu) + 0.01 TRNA Asn C10H17O10PR2 + 0.023 TRNA(Pro) + 0.021 TRNA(Gln) + 0.023 TRNA(Arg) + 0.018 TRNA(Ser) + 0.022 TRNA(Thr) + 0.027 TRNA(Val) + 0.009 TRNA(Trp) + 0.009 TRNA(Tyr) + 0.429 capacity pm_translation + 0.429 ADP + 0.0429 capacity pm_folding + macromolecule b0774 (P12995) | cytosol | - | - | -
production reaction for b0775 (µmol) | 0.001 N-Formylmethionyl-tRNA + 0.693 GTP + 1.041 H2O + 0.032 L-Alanyl-tRNA(Ala) + 0.008 L-Cysteinyl-tRNA(Cys) + 0.019 L-Aspartyl-tRNA(Asp) + 0.025 L-Glutamyl-tRNA(Glu) + 0.01 L-Phenylalanyl-tRNA(Phe) + 0.021 Glycyl-tRNA(Gly) + 0.005 L-Histidyl-tRNA(His) + 0.01 L-Isoleucyl-tRNA(Ile) + 0.016 L-Lysine-tRNA (Lys) + 0.039 L-Leucyl-tRNA(Leu) + 0.014 L-Methionyl-tRNA (Met) + 0.014 L-Asparaginyl-tRNA(Asn) + 0.018 L-Prolyl-tRNA(Pro) + 0.024 L-Glutaminyl-tRNA(Gln) + 0.02 L-Arginyl-tRNA(Arg) + 0.015 L-Seryl-tRNA(Ser) + 0.024 L-Threonyl-tRNA(Thr) + 0.019 L-Valyl-tRNA(Val) + 0.002 L-Tryptophanyl-tRNA(Trp) + 0.011 L-Tyrosyl-tRNA(Tyr) + 0.001 [4Fe-4S] iron-sulfur cluster + 0.001 [2Fe-2S] iron-sulfur cluster + 0.346 ATP → 0.015 TRNA(Met) + 0.001 L-Methionine + 0.001 Formate + 0.693 GDP + 1.039 Phosphate + 1.386 H+ + 0.032 TRNA(Ala) + 0.008 TRNA(Cys) + 0.019 TRNA(Asp) + 0.025 TRNA (Glu) + 0.01 TRNA(Phe) + 0.021 TRNA(Gly) + 0.005 TRNA(His) + 0.01 TRNA(Ile) + 0.016 TRNA(Lys) + 0.039 TRNA(Leu) + 0.014 TRNA Asn C10H17O10PR2 + 0.018 TRNA(Pro) + 0.024 TRNA(Gln) + 0.02 TRNA(Arg) + 0.015 TRNA(Ser) + 0.024 TRNA(Thr) + 0.019 TRNA(Val) + 0.002 TRNA(Trp) + 0.011 TRNA(Tyr) + 0.346 capacity pm_translation + 0.346 ADP + 0.0346 capacity pm_folding + macromolecule b0775 (P12996) | cytosol | - | - | -
production reaction for b0776 (µmol) | 0.001 N-Formylmethionyl-tRNA + 0.769 GTP + 1.155 H2O + 0.053 L-Alanyl-tRNA(Ala) + 0.005 L-Cysteinyl-tRNA(Cys) + 0.02 L-Aspartyl-tRNA(Asp) + 0.017 L-Glutamyl-tRNA(Glu) + 0.011 L-Phenylalanyl-tRNA(Phe) + 0.032 Glycyl-tRNA(Gly) + 0.012 L-Histidyl-tRNA(His) + 0.016 L-Isoleucyl-tRNA(Ile) + 0.007 L-Lysine-tRNA (Lys) + 0.044 L-Leucyl-tRNA(Leu) + 0.008 L-Methionyl-tRNA (Met) + 0.008 L-Asparaginyl-tRNA(Asn) + 0.014 L-Prolyl-tRNA(Pro) + 0.027 L-Glutaminyl-tRNA(Gln) + 0.028 L-Arginyl-tRNA(Arg) + 0.029 L-Seryl-tRNA(Ser) + 0.014 L-Threonyl-tRNA(Thr) + 0.025 L-Valyl-tRNA(Val) + 0.007 L-Tryptophanyl-tRNA(Trp) + 0.007 L-Tyrosyl-tRNA(Tyr) + 0.001 Pyridoxal 5'-phosphate + 0.384 ATP → 0.009 TRNA(Met) + 0.001 L-Methionine + 0.001 Formate + 0.769 GDP + 1.153 Phosphate + 1.538 H+ + 0.053 TRNA(Ala) + 0.005 TRNA(Cys) + 0.02 TRNA(Asp) + 0.017 TRNA (Glu) + 0.011 TRNA(Phe) + 0.032 TRNA(Gly) + 0.012 TRNA(His) + 0.016 TRNA(Ile) + 0.007 TRNA(Lys) + 0.044 TRNA(Leu) + 0.008 TRNA Asn C10H17O10PR2 + 0.014 TRNA(Pro) + 0.027 TRNA(Gln) + 0.028 TRNA(Arg) + 0.029 TRNA(Ser) + 0.014 TRNA(Thr) + 0.025 TRNA(Val) + 0.007 TRNA(Trp) + 0.007 TRNA(Tyr) + 0.384 capacity pm_translation + 0.384 ADP + 0.0384 capacity pm_folding + macromolecule b0776 (P12998) | cytosol | - | - | -
production reaction for b0777 (µmol) | 0.001 N-Formylmethionyl-tRNA + 0.503 GTP + 0.756 H2O + 0.033 L-Alanyl-tRNA(Ala) + 0.002 L-Cysteinyl-tRNA(Cys) + 0.013 L-Aspartyl-tRNA(Asp) + 0.01 L-Glutamyl-tRNA(Glu) + 0.006 L-Phenylalanyl-tRNA(Phe) + 0.014 Glycyl-tRNA(Gly) + 0.014 L-Histidyl-tRNA(His) + 0.008 L-Isoleucyl-tRNA(Ile) + 0.005 L-Lysine-tRNA (Lys) + 0.032 L-Leucyl-tRNA(Leu) + 0.005 L-Methionyl-tRNA (Met) + 0.005 L-Asparaginyl-tRNA(Asn) + 0.014 L-Prolyl-tRNA(Pro) + 0.021 L-Glutaminyl-tRNA(Gln) + 0.019 L-Arginyl-tRNA(Arg) + 0.011 L-Seryl-tRNA(Ser) + 0.012 L-Threonyl-tRNA(Thr) + 0.013 L-Valyl-tRNA(Val) + 0.007 L-Tryptophanyl-tRNA(Trp) + 0.007 L-Tyrosyl-tRNA(Tyr) + 0.251 ATP → 0.006 TRNA(Met) + 0.001 L-Methionine + 0.001 Formate + 0.503 GDP + 0.754 Phosphate + 1.006 H+ + 0.033 TRNA(Ala) + 0.002 TRNA(Cys) + 0.013 TRNA(Asp) + 0.01 TRNA (Glu) + 0.006 TRNA(Phe) + 0.014 TRNA(Gly) + 0.014 TRNA(His) + 0.008 TRNA(Ile) + 0.005 TRNA(Lys) + 0.032 TRNA(Leu) + 0.005 TRNA Asn C10H17O10PR2 + 0.014 TRNA(Pro) + 0.021 TRNA(Gln) + 0.019 TRNA(Arg) + 0.011 TRNA(Ser) + 0.012 TRNA(Thr) + 0.013 TRNA(Val) + 0.007 TRNA(Trp) + 0.007 TRNA(Tyr) + 0.251 capacity pm_translation + 0.251 ADP + 0.0251 capacity pm_folding + macromolecule b0777 (P12999) | cytosol | - | - | -
production reaction for b0778 (µmol) | 0.001 N-Formylmethionyl-tRNA + 0.451 GTP + 0.678 H2O + 0.029 L-Alanyl-tRNA(Ala) + 0.002 L-Cysteinyl-tRNA(Cys) + 0.007 L-Aspartyl-tRNA(Asp) + 0.013 L-Glutamyl-tRNA(Glu) + 0.005 L-Phenylalanyl-tRNA(Phe) + 0.018 Glycyl-tRNA(Gly) + 0.004 L-Histidyl-tRNA(His) + 0.009 L-Isoleucyl-tRNA(Ile) + 0.008 L-Lysine-tRNA (Lys) + 0.025 L-Leucyl-tRNA(Leu) + 0.005 L-Methionyl-tRNA (Met) + 0.008 L-Asparaginyl-tRNA(Asn) + 0.014 L-Prolyl-tRNA(Pro) + 0.01 L-Glutaminyl-tRNA(Gln) + 0.008 L-Arginyl-tRNA(Arg) + 0.012 L-Seryl-tRNA(Ser) + 0.02 L-Threonyl-tRNA(Thr) + 0.016 L-Valyl-tRNA(Val) + 0.005 L-Tryptophanyl-tRNA(Trp) + 0.007 L-Tyrosyl-tRNA(Tyr) + 0.001 Magnesium + 0.225 ATP → 0.006 TRNA(Met) + 0.001 L-Methionine + 0.001 Formate + 0.451 GDP + 0.676 Phosphate + 0.902 H+ + 0.029 TRNA(Ala) + 0.002 TRNA(Cys) + 0.007 TRNA(Asp) + 0.013 TRNA (Glu) + 0.005 TRNA(Phe) + 0.018 TRNA(Gly) + 0.004 TRNA(His) + 0.009 TRNA(Ile) + 0.008 TRNA(Lys) + 0.025 TRNA(Leu) + 0.008 TRNA Asn C10H17O10PR2 + 0.014 TRNA(Pro) + 0.01 TRNA(Gln) + 0.008 TRNA(Arg) + 0.012 TRNA(Ser) + 0.02 TRNA(Thr) + 0.016 TRNA(Val) + 0.005 TRNA(Trp) + 0.007 TRNA(Tyr) + 0.225 capacity pm_translation + 0.225 ADP + 0.0225 capacity pm_folding + macromolecule b0778 (P13000) | cytosol | - | - | -
production reaction for b0781 (µmol) | 0.001 N-Formylmethionyl-tRNA + 0.659 GTP + 0.99 H2O + 0.024 L-Alanyl-tRNA(Ala) + 0.007 L-Cysteinyl-tRNA(Cys) + 0.022 L-Aspartyl-tRNA(Asp) + 0.018 L-Glutamyl-tRNA(Glu) + 0.017 L-Phenylalanyl-tRNA(Phe) + 0.026 Glycyl-tRNA(Gly) + 0.011 L-Histidyl-tRNA(His) + 0.02 L-Isoleucyl-tRNA(Ile) + 0.012 L-Lysine-tRNA (Lys) + 0.033 L-Leucyl-tRNA(Leu) + 0.005 L-Methionyl-tRNA (Met) + 0.014 L-Asparaginyl-tRNA(Asn) + 0.007 L-Prolyl-tRNA(Pro) + 0.018 L-Glutaminyl-tRNA(Gln) + 0.03 L-Arginyl-tRNA(Arg) + 0.014 L-Seryl-tRNA(Ser) + 0.021 L-Threonyl-tRNA(Thr) + 0.019 L-Valyl-tRNA(Val) + 0.003 L-Tryptophanyl-tRNA(Trp) + 0.008 L-Tyrosyl-tRNA(Tyr) + 0.002 [4Fe-4S] iron-sulfur cluster + 0.329 ATP → 0.006 TRNA(Met) + 0.001 L-Methionine + 0.001 Formate + 0.659 GDP + 0.988 Phosphate + 1.318 H+ + 0.024 TRNA(Ala) + 0.007 TRNA(Cys) + 0.022 TRNA(Asp) + 0.018 TRNA (Glu) + 0.017 TRNA(Phe) + 0.026 TRNA(Gly) + 0.011 TRNA(His) + 0.02 TRNA(Ile) + 0.012 TRNA(Lys) + 0.033 TRNA(Leu) + 0.014 TRNA Asn C10H17O10PR2 + 0.007 TRNA(Pro) + 0.018 TRNA(Gln) + 0.03 TRNA(Arg) + 0.014 TRNA(Ser) + 0.021 TRNA(Thr) + 0.019 TRNA(Val) + 0.003 TRNA(Trp) + 0.008 TRNA(Tyr) + 0.329 capacity pm_translation + 0.329 ADP + 0.0329 capacity pm_folding + macromolecule b0781 (P30745) | cytosol | - | - | -
production reaction for b0783 (µmol) | 0.001 N-Formylmethionyl-tRNA + 0.323 GTP + 0.486 H2O + 0.023 L-Alanyl-tRNA(Ala) + 0.003 L-Cysteinyl-tRNA(Cys) + 0.009 L-Aspartyl-tRNA(Asp) + 0.012 L-Glutamyl-tRNA(Glu) + 0.003 L-Phenylalanyl-tRNA(Phe) + 0.01 Glycyl-tRNA(Gly) + 0.006 L-Histidyl-tRNA(His) + 0.009 L-Isoleucyl-tRNA(Ile) + 0.01 L-Lysine-tRNA (Lys) + 0.013 L-Leucyl-tRNA(Leu) + 0.008 L-Methionyl-tRNA (Met) + 0.003 L-Asparaginyl-tRNA(Asn) + 0.004 L-Prolyl-tRNA(Pro) + 0.004 L-Glutaminyl-tRNA(Gln) + 0.01 L-Arginyl-tRNA(Arg) + 0.007 L-Seryl-tRNA(Ser) + 0.011 L-Threonyl-tRNA(Thr) + 0.014 L-Valyl-tRNA(Val) + 0.001 L-Tryptophanyl-tRNA(Trp) + 0.001 L-Tyrosyl-tRNA(Tyr) + 0.161 ATP → 0.009 TRNA(Met) + 0.001 L-Methionine + 0.001 Formate + 0.323 GDP + 0.484 Phosphate + 0.646 H+ + 0.023 TRNA(Ala) + 0.003 TRNA(Cys) + 0.009 TRNA(Asp) + 0.012 TRNA (Glu) + 0.003 TRNA(Phe) + 0.01 TRNA(Gly) + 0.006 TRNA(His) + 0.009 TRNA(Ile) + 0.01 TRNA(Lys) + 0.013 TRNA(Leu) + 0.003 TRNA Asn C10H17O10PR2 + 0.004 TRNA(Pro) + 0.004 TRNA(Gln) + 0.01 TRNA(Arg) + 0.007 TRNA(Ser) + 0.011 TRNA(Thr) + 0.014 TRNA(Val) + 0.001 TRNA(Trp) + 0.001 TRNA(Tyr) + 0.161 capacity pm_translation + 0.161 ADP + 0.0161 capacity pm_folding + macromolecule b0783 (P0A738) | cytosol | - | - | -
production reaction for b0784 (µmol) | 0.001 N-Formylmethionyl-tRNA + 0.163 GTP + 0.246 H2O + 0.012 L-Alanyl-tRNA(Ala) + 0.007 L-Aspartyl-tRNA(Asp) + 0.005 L-Glutamyl-tRNA(Glu) + 0.006 L-Phenylalanyl-tRNA(Phe) + 0.005 Glycyl-tRNA(Gly) + 0.002 L-Histidyl-tRNA(His) + 0.001 L-Isoleucyl-tRNA(Ile) + 0.002 L-Lysine-tRNA (Lys) + 0.009 L-Leucyl-tRNA(Leu) + 0.002 L-Methionyl-tRNA (Met) + 0.001 L-Asparaginyl-tRNA(Asn) + 0.004 L-Prolyl-tRNA(Pro) + 0.004 L-Glutaminyl-tRNA(Gln) + 0.003 L-Arginyl-tRNA(Arg) + 0.002 L-Seryl-tRNA(Ser) + 0.006 L-Threonyl-tRNA(Thr) + 0.009 L-Valyl-tRNA(Val) + 0.001 L-Tryptophanyl-tRNA(Trp) + 0.081 ATP → 0.003 TRNA(Met) + 0.001 L-Methionine + 0.001 Formate + 0.163 GDP + 0.244 Phosphate + 0.326 H+ + 0.012 TRNA(Ala) + 0.007 TRNA(Asp) + 0.005 TRNA (Glu) + 0.006 TRNA(Phe) + 0.005 TRNA(Gly) + 0.002 TRNA(His) + 0.001 TRNA(Ile) + 0.002 TRNA(Lys) + 0.009 TRNA(Leu) + 0.001 TRNA Asn C10H17O10PR2 + 0.004 TRNA(Pro) + 0.004 TRNA(Gln) + 0.003 TRNA(Arg) + 0.002 TRNA(Ser) + 0.006 TRNA(Thr) + 0.009 TRNA(Val) + 0.001 TRNA(Trp) + 0.081 capacity pm_translation + 0.081 ADP + 0.0081 capacity pm_folding + macromolecule b0784 (P30748) | cytosol | - | - | -
production reaction for b0785 (µmol) | 0.001 N-Formylmethionyl-tRNA + 0.301 GTP + 0.453 H2O + 0.015 L-Alanyl-tRNA(Ala) + 0.008 L-Aspartyl-tRNA(Asp) + 0.016 L-Glutamyl-tRNA(Glu) + 0.006 L-Phenylalanyl-tRNA(Phe) + 0.012 Glycyl-tRNA(Gly) + 0.004 L-Histidyl-tRNA(His) + 0.006 L-Isoleucyl-tRNA(Ile) + 0.006 L-Lysine-tRNA (Lys) + 0.008 L-Leucyl-tRNA(Leu) + 0.003 L-Methionyl-tRNA (Met) + 0.004 L-Asparaginyl-tRNA(Asn) + 0.008 L-Prolyl-tRNA(Pro) + 0.004 L-Glutaminyl-tRNA(Gln) + 0.012 L-Arginyl-tRNA(Arg) + 0.006 L-Seryl-tRNA(Ser) + 0.009 L-Threonyl-tRNA(Thr) + 0.014 L-Valyl-tRNA(Val) + 0.006 L-Tryptophanyl-tRNA(Trp) + 0.003 L-Tyrosyl-tRNA(Tyr) + 0.15 ATP → 0.004 TRNA(Met) + 0.001 L-Methionine + 0.001 Formate + 0.301 GDP + 0.451 Phosphate + 0.602 H+ + 0.015 TRNA(Ala) + 0.008 TRNA(Asp) + 0.016 TRNA (Glu) + 0.006 TRNA(Phe) + 0.012 TRNA(Gly) + 0.004 TRNA(His) + 0.006 TRNA(Ile) + 0.006 TRNA(Lys) + 0.008 TRNA(Leu) + 0.004 TRNA Asn C10H17O10PR2 + 0.008 TRNA(Pro) + 0.004 TRNA(Gln) + 0.012 TRNA(Arg) + 0.006 TRNA(Ser) + 0.009 TRNA(Thr) + 0.014 TRNA(Val) + 0.006 TRNA(Trp) + 0.003 TRNA(Tyr) + 0.15 capacity pm_translation + 0.15 ADP + 0.015 capacity pm_folding + macromolecule b0785 (P30749) | cytosol | - | - | -
production reaction for b0789 (µmol) | 0.001 N-Formylmethionyl-tRNA [cytosol] + 0.827 GTP [cytosol] + 1.242 H2O [cytosol] + 0.037 L-Alanyl-tRNA(Ala) [cytosol] + 0.002 L-Cysteinyl-tRNA(Cys) [cytosol] + 0.022 L-Aspartyl-tRNA(Asp) [cytosol] + 0.03 L-Glutamyl-tRNA(Glu) [cytosol] + 0.017 L-Phenylalanyl-tRNA(Phe) [cytosol] + 0.026 Glycyl-tRNA(Gly) [cytosol] + 0.015 L-Histidyl-tRNA(His) [cytosol] + 0.022 L-Isoleucyl-tRNA(Ile) [cytosol] + 0.016 L-Lysine-tRNA (Lys) [cytosol] + 0.042 L-Leucyl-tRNA(Leu) [cytosol] + 0.009 L-Methionyl-tRNA (Met) [cytosol] + 0.018 L-Asparaginyl-tRNA(Asn) [cytosol] + 0.021 L-Prolyl-tRNA(Pro) [cytosol] + 0.019 L-Glutaminyl-tRNA(Gln) [cytosol] + 0.038 L-Arginyl-tRNA(Arg) [cytosol] + 0.012 L-Seryl-tRNA(Ser) [cytosol] + 0.014 L-Threonyl-tRNA(Thr) [cytosol] + 0.03 L-Valyl-tRNA(Val) [cytosol] + 0.009 L-Tryptophanyl-tRNA(Trp) [cytosol] + 0.014 L-Tyrosyl-tRNA(Tyr) [cytosol] + 0.413 ATP [cytosol] → 0.01 TRNA(Met) [cytosol] + 0.001 L-Methionine [cytosol] + 0.001 Formate [cytosol] + 0.827 GDP [cytosol] + 1.24 Phosphate [cytosol] + 1.654 H+ [cytosol] + 0.037 TRNA(Ala) [cytosol] + 0.002 TRNA(Cys) [cytosol] + 0.022 TRNA(Asp) [cytosol] + 0.03 TRNA (Glu) [cytosol] + 0.017 TRNA(Phe) [cytosol] + 0.026 TRNA(Gly) [cytosol] + 0.015 TRNA(His) [cytosol] + 0.022 TRNA(Ile) [cytosol] + 0.016 TRNA(Lys) [cytosol] + 0.042 TRNA(Leu) [cytosol] + 0.018 TRNA Asn C10H17O10PR2 [cytosol] + 0.021 TRNA(Pro) [cytosol] + 0.019 TRNA(Gln) [cytosol] + 0.038 TRNA(Arg) [cytosol] + 0.012 TRNA(Ser) [cytosol] + 0.014 TRNA(Thr) [cytosol] + 0.03 TRNA(Val) [cytosol] + 0.009 TRNA(Trp) [cytosol] + 0.014 TRNA(Tyr) [cytosol] + 0.413 capacity pm_translation [cytosol] + 0.413 ADP [cytosol] + 0.0413 capacity pm_folding [cytosol] + macromolecule b0789 (P0AA84) [periplasm] | several | - | - | -
production reaction for b0805 (µmol) | 0.001 N-Formylmethionyl-tRNA [cytosol] + 1.521 GTP [cytosol] + 5.323 H2O [cytosol] + 0.067 L-Alanyl-tRNA(Ala) [cytosol] + 0.003 L-Cysteinyl-tRNA(Cys) [cytosol] + 0.052 L-Aspartyl-tRNA(Asp) [cytosol] + 0.024 L-Glutamyl-tRNA(Glu) [cytosol] + 0.026 L-Phenylalanyl-tRNA(Phe) [cytosol] + 0.076 Glycyl-tRNA(Gly) [cytosol] + 0.016 L-Histidyl-tRNA(His) [cytosol] + 0.039 L-Isoleucyl-tRNA(Ile) [cytosol] + 0.027 L-Lysine-tRNA (Lys) [cytosol] + 0.04 L-Leucyl-tRNA(Leu) [cytosol] + 0.011 L-Methionyl-tRNA (Met) [cytosol] + 0.057 L-Asparaginyl-tRNA(Asn) [cytosol] + 0.031 L-Prolyl-tRNA(Pro) [cytosol] + 0.031 L-Glutaminyl-tRNA(Gln) [cytosol] + 0.034 L-Arginyl-tRNA(Arg) [cytosol] + 0.056 L-Seryl-tRNA(Ser) [cytosol] + 0.083 L-Threonyl-tRNA(Thr) [cytosol] + 0.045 L-Valyl-tRNA(Val) [cytosol] + 0.009 L-Tryptophanyl-tRNA(Trp) [cytosol] + 0.033 L-Tyrosyl-tRNA(Tyr) [cytosol] + 3.8 ATP [cytosol] → 0.012 TRNA(Met) [cytosol] + 0.001 L-Methionine [cytosol] + 0.001 Formate [cytosol] + 1.521 GDP [cytosol] + 5.321 Phosphate [cytosol] + 6.082 H+ [cytosol] + 0.067 TRNA(Ala) [cytosol] + 0.003 TRNA(Cys) [cytosol] + 0.052 TRNA(Asp) [cytosol] + 0.024 TRNA (Glu) [cytosol] + 0.026 TRNA(Phe) [cytosol] + 0.076 TRNA(Gly) [cytosol] + 0.016 TRNA(His) [cytosol] + 0.039 TRNA(Ile) [cytosol] + 0.027 TRNA(Lys) [cytosol] + 0.04 TRNA(Leu) [cytosol] + 0.057 TRNA Asn C10H17O10PR2 [cytosol] + 0.031 TRNA(Pro) [cytosol] + 0.031 TRNA(Gln) [cytosol] + 0.034 TRNA(Arg) [cytosol] + 0.056 TRNA(Ser) [cytosol] + 0.083 TRNA(Thr) [cytosol] + 0.045 TRNA(Val) [cytosol] + 0.009 TRNA(Trp) [cytosol] + 0.033 TRNA(Tyr) [cytosol] + 0.76 capacity pm_translation [cytosol] + 3.8 ADP [cytosol] + 0.076 capacity pm_folding [cytosol] + 0.76 capacity pm_secretion [cytosol] + macromolecule b0805 (P75780) [inner membrane] | several | - | - | -
production reaction for b0808 (µmol) | 0.001 N-Formylmethionyl-tRNA [cytosol] + 1.483 GTP [cytosol] + 5.19 H2O [cytosol] + 0.076 L-Alanyl-tRNA(Ala) [cytosol] + 0.005 L-Cysteinyl-tRNA(Cys) [cytosol] + 0.023 L-Aspartyl-tRNA(Asp) [cytosol] + 0.028 L-Glutamyl-tRNA(Glu) [cytosol] + 0.046 L-Phenylalanyl-tRNA(Phe) [cytosol] + 0.045 Glycyl-tRNA(Gly) [cytosol] + 0.012 L-Histidyl-tRNA(His) [cytosol] + 0.059 L-Isoleucyl-tRNA(Ile) [cytosol] + 0.022 L-Lysine-tRNA (Lys) [cytosol] + 0.096 L-Leucyl-tRNA(Leu) [cytosol] + 0.014 L-Methionyl-tRNA (Met) [cytosol] + 0.031 L-Asparaginyl-tRNA(Asn) [cytosol] + 0.037 L-Prolyl-tRNA(Pro) [cytosol] + 0.028 L-Glutaminyl-tRNA(Gln) [cytosol] + 0.039 L-Arginyl-tRNA(Arg) [cytosol] + 0.045 L-Seryl-tRNA(Ser) [cytosol] + 0.052 L-Threonyl-tRNA(Thr) [cytosol] + 0.053 L-Valyl-tRNA(Val) [cytosol] + 0.017 L-Tryptophanyl-tRNA(Trp) [cytosol] + 0.013 L-Tyrosyl-tRNA(Tyr) [cytosol] + 3.705 ATP [cytosol] → 0.015 TRNA(Met) [cytosol] + 0.001 L-Methionine [cytosol] + 0.001 Formate [cytosol] + 1.483 GDP [cytosol] + 5.188 Phosphate [cytosol] + 5.93 H+ [cytosol] + 0.076 TRNA(Ala) [cytosol] + 0.005 TRNA(Cys) [cytosol] + 0.023 TRNA(Asp) [cytosol] + 0.028 TRNA (Glu) [cytosol] + 0.046 TRNA(Phe) [cytosol] + 0.045 TRNA(Gly) [cytosol] + 0.012 TRNA(His) [cytosol] + 0.059 TRNA(Ile) [cytosol] + 0.022 TRNA(Lys) [cytosol] + 0.096 TRNA(Leu) [cytosol] + 0.031 TRNA Asn C10H17O10PR2 [cytosol] + 0.037 TRNA(Pro) [cytosol] + 0.028 TRNA(Gln) [cytosol] + 0.039 TRNA(Arg) [cytosol] + 0.045 TRNA(Ser) [cytosol] + 0.052 TRNA(Thr) [cytosol] + 0.053 TRNA(Val) [cytosol] + 0.017 TRNA(Trp) [cytosol] + 0.013 TRNA(Tyr) [cytosol] + 0.741 capacity pm_translation [cytosol] + 3.705 ADP [cytosol] + 0.0741 capacity pm_folding [cytosol] + 0.741 capacity pm_secretion [cytosol] + macromolecule b0808 (P75783) [inner membrane] | several | - | - | -
production reaction for b0809 (µmol) | 0.001 N-Formylmethionyl-tRNA [cytosol] + 0.481 GTP [cytosol] + 0.723 H2O [cytosol] + 0.018 L-Alanyl-tRNA(Ala) [cytosol] + 0.001 L-Cysteinyl-tRNA(Cys) [cytosol] + 0.01 L-Aspartyl-tRNA(Asp) [cytosol] + 0.022 L-Glutamyl-tRNA(Glu) [cytosol] + 0.01 L-Phenylalanyl-tRNA(Phe) [cytosol] + 0.017 Glycyl-tRNA(Gly) [cytosol] + 0.008 L-Histidyl-tRNA(His) [cytosol] + 0.016 L-Isoleucyl-tRNA(Ile) [cytosol] + 0.015 L-Lysine-tRNA (Lys) [cytosol] + 0.027 L-Leucyl-tRNA(Leu) [cytosol] + 0.008 L-Methionyl-tRNA (Met) [cytosol] + 0.009 L-Asparaginyl-tRNA(Asn) [cytosol] + 0.012 L-Prolyl-tRNA(Pro) [cytosol] + 0.013 L-Glutaminyl-tRNA(Gln) [cytosol] + 0.013 L-Arginyl-tRNA(Arg) [cytosol] + 0.011 L-Seryl-tRNA(Ser) [cytosol] + 0.007 L-Threonyl-tRNA(Thr) [cytosol] + 0.021 L-Valyl-tRNA(Val) [cytosol] + 0.002 L-Tyrosyl-tRNA(Tyr) [cytosol] + 0.24 ATP [cytosol] → 0.009 TRNA(Met) [cytosol] + 0.001 L-Methionine [cytosol] + 0.001 Formate [cytosol] + 0.481 GDP [cytosol] + 0.721 Phosphate [cytosol] + 0.962 H+ [cytosol] + 0.018 TRNA(Ala) [cytosol] + 0.001 TRNA(Cys) [cytosol] + 0.01 TRNA(Asp) [cytosol] + 0.022 TRNA (Glu) [cytosol] + 0.01 TRNA(Phe) [cytosol] + 0.017 TRNA(Gly) [cytosol] + 0.008 TRNA(His) [cytosol] + 0.016 TRNA(Ile) [cytosol] + 0.015 TRNA(Lys) [cytosol] + 0.027 TRNA(Leu) [cytosol] + 0.009 TRNA Asn C10H17O10PR2 [cytosol] + 0.012 TRNA(Pro) [cytosol] + 0.013 TRNA(Gln) [cytosol] + 0.013 TRNA(Arg) [cytosol] + 0.011 TRNA(Ser) [cytosol] + 0.007 TRNA(Thr) [cytosol] + 0.021 TRNA(Val) [cytosol] + 0.002 TRNA(Tyr) [cytosol] + 0.24 capacity pm_translation [cytosol] + 0.24 ADP [cytosol] + 0.024 capacity pm_folding [cytosol] + macromolecule b0809 (P10346) [inner membrane] | several | - | - | -
production reaction for b0810 (µmol) | 0.001 N-Formylmethionyl-tRNA [cytosol] + 0.439 GTP [cytosol] + 0.66 H2O [cytosol] + 0.023 L-Alanyl-tRNA(Ala) [cytosol] + 0.004 L-Aspartyl-tRNA(Asp) [cytosol] + 0.009 L-Glutamyl-tRNA(Glu) [cytosol] + 0.013 L-Phenylalanyl-tRNA(Phe) [cytosol] + 0.018 Glycyl-tRNA(Gly) [cytosol] + 0.002 L-Histidyl-tRNA(His) [cytosol] + 0.03 L-Isoleucyl-tRNA(Ile) [cytosol] + 0.004 L-Lysine-tRNA (Lys) [cytosol] + 0.029 L-Leucyl-tRNA(Leu) [cytosol] + 0.007 L-Methionyl-tRNA (Met) [cytosol] + 0.005 L-Asparaginyl-tRNA(Asn) [cytosol] + 0.008 L-Prolyl-tRNA(Pro) [cytosol] + 0.005 L-Glutaminyl-tRNA(Gln) [cytosol] + 0.015 L-Arginyl-tRNA(Arg) [cytosol] + 0.009 L-Seryl-tRNA(Ser) [cytosol] + 0.01 L-Threonyl-tRNA(Thr) [cytosol] + 0.017 L-Valyl-tRNA(Val) [cytosol] + 0.007 L-Tryptophanyl-tRNA(Trp) [cytosol] + 0.004 L-Tyrosyl-tRNA(Tyr) [cytosol] + 0.219 ATP [cytosol] → 0.008 TRNA(Met) [cytosol] + 0.001 L-Methionine [cytosol] + 0.001 Formate [cytosol] + 0.439 GDP [cytosol] + 0.658 Phosphate [cytosol] + 0.878 H+ [cytosol] + 0.023 TRNA(Ala) [cytosol] + 0.004 TRNA(Asp) [cytosol] + 0.009 TRNA (Glu) [cytosol] + 0.013 TRNA(Phe) [cytosol] + 0.018 TRNA(Gly) [cytosol] + 0.002 TRNA(His) [cytosol] + 0.03 TRNA(Ile) [cytosol] + 0.004 TRNA(Lys) [cytosol] + 0.029 TRNA(Leu) [cytosol] + 0.005 TRNA Asn C10H17O10PR2 [cytosol] + 0.008 TRNA(Pro) [cytosol] + 0.005 TRNA(Gln) [cytosol] + 0.015 TRNA(Arg) [cytosol] + 0.009 TRNA(Ser) [cytosol] + 0.01 TRNA(Thr) [cytosol] + 0.017 TRNA(Val) [cytosol] + 0.007 TRNA(Trp) [cytosol] + 0.004 TRNA(Tyr) [cytosol] + 0.219 capacity pm_translation [cytosol] + 0.219 ADP [cytosol] + 0.0219 capacity pm_folding [cytosol] + macromolecule b0810 (P0AEQ6) [inner membrane] | several | - | - | -
production reaction for b0811 (µmol) | 0.001 N-Formylmethionyl-tRNA [cytosol] + 0.497 GTP [cytosol] + 1.739 H2O [cytosol] + 0.027 L-Alanyl-tRNA(Ala) [cytosol] + 0.022 L-Aspartyl-tRNA(Asp) [cytosol] + 0.01 L-Glutamyl-tRNA(Glu) [cytosol] + 0.012 L-Phenylalanyl-tRNA(Phe) [cytosol] + 0.018 Glycyl-tRNA(Gly) [cytosol] + 0.002 L-Histidyl-tRNA(His) [cytosol] + 0.012 L-Isoleucyl-tRNA(Ile) [cytosol] + 0.029 L-Lysine-tRNA (Lys) [cytosol] + 0.023 L-Leucyl-tRNA(Leu) [cytosol] + 0.004 L-Methionyl-tRNA (Met) [cytosol] + 0.013 L-Asparaginyl-tRNA(Asn) [cytosol] + 0.007 L-Prolyl-tRNA(Pro) [cytosol] + 0.006 L-Glutaminyl-tRNA(Gln) [cytosol] + 0.005 L-Arginyl-tRNA(Arg) [cytosol] + 0.012 L-Seryl-tRNA(Ser) [cytosol] + 0.014 L-Threonyl-tRNA(Thr) [cytosol] + 0.02 L-Valyl-tRNA(Val) [cytosol] + 0.002 L-Tryptophanyl-tRNA(Trp) [cytosol] + 0.01 L-Tyrosyl-tRNA(Tyr) [cytosol] + 1.24 ATP [cytosol] → 0.005 TRNA(Met) [cytosol] + 0.001 L-Methionine [cytosol] + 0.001 Formate [cytosol] + 0.497 GDP [cytosol] + 1.737 Phosphate [cytosol] + 1.986 H+ [cytosol] + 0.027 TRNA(Ala) [cytosol] + 0.022 TRNA(Asp) [cytosol] + 0.01 TRNA (Glu) [cytosol] + 0.012 TRNA(Phe) [cytosol] + 0.018 TRNA(Gly) [cytosol] + 0.002 TRNA(His) [cytosol] + 0.012 TRNA(Ile) [cytosol] + 0.029 TRNA(Lys) [cytosol] + 0.023 TRNA(Leu) [cytosol] + 0.013 TRNA Asn C10H17O10PR2 [cytosol] + 0.007 TRNA(Pro) [cytosol] + 0.006 TRNA(Gln) [cytosol] + 0.005 TRNA(Arg) [cytosol] + 0.012 TRNA(Ser) [cytosol] + 0.014 TRNA(Thr) [cytosol] + 0.02 TRNA(Val) [cytosol] + 0.002 TRNA(Trp) [cytosol] + 0.01 TRNA(Tyr) [cytosol] + 0.248 capacity pm_translation [cytosol] + 1.24 ADP [cytosol] + 0.0248 capacity pm_folding [cytosol] + 0.248 capacity pm_secretion [cytosol] + macromolecule b0811 (P0AEQ3) [inner membrane] | several | - | - | -
production reaction for b0813 (µmol) | 0.001 N-Formylmethionyl-tRNA [cytosol] + 0.591 GTP [cytosol] + 0.888 H2O [cytosol] + 0.039 L-Alanyl-tRNA(Ala) [cytosol] + 0.002 L-Cysteinyl-tRNA(Cys) [cytosol] + 0.004 L-Aspartyl-tRNA(Asp) [cytosol] + 0.009 L-Glutamyl-tRNA(Glu) [cytosol] + 0.013 L-Phenylalanyl-tRNA(Phe) [cytosol] + 0.028 Glycyl-tRNA(Gly) [cytosol] + 0.003 L-Histidyl-tRNA(His) [cytosol] + 0.022 L-Isoleucyl-tRNA(Ile) [cytosol] + 0.007 L-Lysine-tRNA (Lys) [cytosol] + 0.053 L-Leucyl-tRNA(Leu) [cytosol] + 0.009 L-Methionyl-tRNA (Met) [cytosol] + 0.002 L-Asparaginyl-tRNA(Asn) [cytosol] + 0.018 L-Prolyl-tRNA(Pro) [cytosol] + 0.007 L-Glutaminyl-tRNA(Gln) [cytosol] + 0.011 L-Arginyl-tRNA(Arg) [cytosol] + 0.019 L-Seryl-tRNA(Ser) [cytosol] + 0.015 L-Threonyl-tRNA(Thr) [cytosol] + 0.022 L-Valyl-tRNA(Val) [cytosol] + 0.007 L-Tryptophanyl-tRNA(Trp) [cytosol] + 0.005 L-Tyrosyl-tRNA(Tyr) [cytosol] + 0.295 ATP [cytosol] → 0.01 TRNA(Met) [cytosol] + 0.001 L-Methionine [cytosol] + 0.001 Formate [cytosol] + 0.591 GDP [cytosol] + 0.886 Phosphate [cytosol] + 1.182 H+ [cytosol] + 0.039 TRNA(Ala) [cytosol] + 0.002 TRNA(Cys) [cytosol] + 0.004 TRNA(Asp) [cytosol] + 0.009 TRNA (Glu) [cytosol] + 0.013 TRNA(Phe) [cytosol] + 0.028 TRNA(Gly) [cytosol] + 0.003 TRNA(His) [cytosol] + 0.022 TRNA(Ile) [cytosol] + 0.007 TRNA(Lys) [cytosol] + 0.053 TRNA(Leu) [cytosol] + 0.002 TRNA Asn C10H17O10PR2 [cytosol] + 0.018 TRNA(Pro) [cytosol] + 0.007 TRNA(Gln) [cytosol] + 0.011 TRNA(Arg) [cytosol] + 0.019 TRNA(Ser) [cytosol] + 0.015 TRNA(Thr) [cytosol] + 0.022 TRNA(Val) [cytosol] + 0.007 TRNA(Trp) [cytosol] + 0.005 TRNA(Tyr) [cytosol] + 0.295 capacity pm_translation [cytosol] + 0.295 ADP [cytosol] + 0.0295 capacity pm_folding [cytosol] + macromolecule b0813 (P0AA67) [inner membrane] | several | - | - | -
production reaction for b0819 (µmol) | 0.001 N-Formylmethionyl-tRNA [cytosol] + 0.613 GTP [cytosol] + 2.145 H2O [cytosol] + 0.023 L-Alanyl-tRNA(Ala) [cytosol] + 0.002 L-Cysteinyl-tRNA(Cys) [cytosol] + 0.011 L-Aspartyl-tRNA(Asp) [cytosol] + 0.018 L-Glutamyl-tRNA(Glu) [cytosol] + 0.01 L-Phenylalanyl-tRNA(Phe) [cytosol] + 0.027 Glycyl-tRNA(Gly) [cytosol] + 0.005 L-Histidyl-tRNA(His) [cytosol] + 0.019 L-Isoleucyl-tRNA(Ile) [cytosol] + 0.014 L-Lysine-tRNA (Lys) [cytosol] + 0.024 L-Leucyl-tRNA(Leu) [cytosol] + 0.009 L-Methionyl-tRNA (Met) [cytosol] + 0.016 L-Asparaginyl-tRNA(Asn) [cytosol] + 0.025 L-Prolyl-tRNA(Pro) [cytosol] + 0.013 L-Glutaminyl-tRNA(Gln) [cytosol] + 0.012 L-Arginyl-tRNA(Arg) [cytosol] + 0.01 L-Seryl-tRNA(Ser) [cytosol] + 0.027 L-Threonyl-tRNA(Thr) [cytosol] + 0.028 L-Valyl-tRNA(Val) [cytosol] + 0.002 L-Tryptophanyl-tRNA(Trp) [cytosol] + 0.011 L-Tyrosyl-tRNA(Tyr) [cytosol] + 1.53 ATP [cytosol] → 0.01 TRNA(Met) [cytosol] + 0.001 L-Methionine [cytosol] + 0.001 Formate [cytosol] + 0.613 GDP [cytosol] + 2.143 Phosphate [cytosol] + 2.45 H+ [cytosol] + 0.023 TRNA(Ala) [cytosol] + 0.002 TRNA(Cys) [cytosol] + 0.011 TRNA(Asp) [cytosol] + 0.018 TRNA (Glu) [cytosol] + 0.01 TRNA(Phe) [cytosol] + 0.027 TRNA(Gly) [cytosol] + 0.005 TRNA(His) [cytosol] + 0.019 TRNA(Ile) [cytosol] + 0.014 TRNA(Lys) [cytosol] + 0.024 TRNA(Leu) [cytosol] + 0.016 TRNA Asn C10H17O10PR2 [cytosol] + 0.025 TRNA(Pro) [cytosol] + 0.013 TRNA(Gln) [cytosol] + 0.012 TRNA(Arg) [cytosol] + 0.01 TRNA(Ser) [cytosol] + 0.027 TRNA(Thr) [cytosol] + 0.028 TRNA(Val) [cytosol] + 0.002 TRNA(Trp) [cytosol] + 0.011 TRNA(Tyr) [cytosol] + 0.306 capacity pm_translation [cytosol] + 1.53 ADP [cytosol] + 0.0306 capacity pm_folding [cytosol] + 0.306 capacity pm_secretion [cytosol] + macromolecule b0819 (P0AAX8) [periplasm] | several | - | - | -
production reaction for b0822 (µmol) | 0.001 N-Formylmethionyl-tRNA + 0.543 GTP + 0.816 H2O + 0.023 L-Alanyl-tRNA(Ala) + 0.001 L-Cysteinyl-tRNA(Cys) + 0.018 L-Aspartyl-tRNA(Asp) + 0.015 L-Glutamyl-tRNA(Glu) + 0.015 L-Phenylalanyl-tRNA(Phe) + 0.017 Glycyl-tRNA(Gly) + 0.008 L-Histidyl-tRNA(His) + 0.018 L-Isoleucyl-tRNA(Ile) + 0.019 L-Lysine-tRNA (Lys) + 0.027 L-Leucyl-tRNA(Leu) + 0.008 L-Methionyl-tRNA (Met) + 0.017 L-Asparaginyl-tRNA(Asn) + 0.01 L-Prolyl-tRNA(Pro) + 0.013 L-Glutaminyl-tRNA(Gln) + 0.009 L-Arginyl-tRNA(Arg) + 0.015 L-Seryl-tRNA(Ser) + 0.007 L-Threonyl-tRNA(Thr) + 0.02 L-Valyl-tRNA(Val) + 0.001 L-Tryptophanyl-tRNA(Trp) + 0.01 L-Tyrosyl-tRNA(Tyr) + 0.001 Magnesium + 0.271 ATP → 0.009 TRNA(Met) + 0.001 L-Methionine + 0.001 Formate + 0.543 GDP + 0.814 Phosphate + 1.086 H+ + 0.023 TRNA(Ala) + 0.001 TRNA(Cys) + 0.018 TRNA(Asp) + 0.015 TRNA (Glu) + 0.015 TRNA(Phe) + 0.017 TRNA(Gly) + 0.008 TRNA(His) + 0.018 TRNA(Ile) + 0.019 TRNA(Lys) + 0.027 TRNA(Leu) + 0.017 TRNA Asn C10H17O10PR2 + 0.01 TRNA(Pro) + 0.013 TRNA(Gln) + 0.009 TRNA(Arg) + 0.015 TRNA(Ser) + 0.007 TRNA(Thr) + 0.02 TRNA(Val) + 0.001 TRNA(Trp) + 0.01 TRNA(Tyr) + 0.271 capacity pm_translation + 0.271 ADP + 0.0271 capacity pm_folding + macromolecule b0822 (P75792) | cytosol | - | - | -
production reaction for b0825 (µmol) | 0.001 N-Formylmethionyl-tRNA + 0.441 GTP + 0.663 H2O + 0.035 L-Alanyl-tRNA(Ala) + 0.002 L-Cysteinyl-tRNA(Cys) + 0.011 L-Aspartyl-tRNA(Asp) + 0.008 L-Glutamyl-tRNA(Glu) + 0.005 L-Phenylalanyl-tRNA(Phe) + 0.018 Glycyl-tRNA(Gly) + 0.003 L-Histidyl-tRNA(His) + 0.013 L-Isoleucyl-tRNA(Ile) + 0.011 L-Lysine-tRNA (Lys) + 0.025 L-Leucyl-tRNA(Leu) + 0.007 L-Methionyl-tRNA (Met) + 0.003 L-Asparaginyl-tRNA(Asn) + 0.011 L-Prolyl-tRNA(Pro) + 0.013 L-Glutaminyl-tRNA(Gln) + 0.006 L-Arginyl-tRNA(Arg) + 0.01 L-Seryl-tRNA(Ser) + 0.013 L-Threonyl-tRNA(Thr) + 0.02 L-Valyl-tRNA(Val) + 0.001 L-Tryptophanyl-tRNA(Trp) + 0.005 L-Tyrosyl-tRNA(Tyr) + 0.22 ATP → 0.008 TRNA(Met) + 0.001 L-Methionine + 0.001 Formate + 0.441 GDP + 0.661 Phosphate + 0.882 H+ + 0.035 TRNA(Ala) + 0.002 TRNA(Cys) + 0.011 TRNA(Asp) + 0.008 TRNA (Glu) + 0.005 TRNA(Phe) + 0.018 TRNA(Gly) + 0.003 TRNA(His) + 0.013 TRNA(Ile) + 0.011 TRNA(Lys) + 0.025 TRNA(Leu) + 0.003 TRNA Asn C10H17O10PR2 + 0.011 TRNA(Pro) + 0.013 TRNA(Gln) + 0.006 TRNA(Arg) + 0.01 TRNA(Ser) + 0.013 TRNA(Thr) + 0.02 TRNA(Val) + 0.001 TRNA(Trp) + 0.005 TRNA(Tyr) + 0.22 capacity pm_translation + 0.22 ADP + 0.022 capacity pm_folding + macromolecule b0825 (P78055) | cytosol | - | - | -
production reaction for b0826 (µmol) | 0.001 N-Formylmethionyl-tRNA + 0.499 GTP + 0.75 H2O + 0.029 L-Alanyl-tRNA(Ala) + 0.009 L-Cysteinyl-tRNA(Cys) + 0.015 L-Aspartyl-tRNA(Asp) + 0.013 L-Glutamyl-tRNA(Glu) + 0.007 L-Phenylalanyl-tRNA(Phe) + 0.022 Glycyl-tRNA(Gly) + 0.003 L-Histidyl-tRNA(His) + 0.013 L-Isoleucyl-tRNA(Ile) + 0.007 L-Lysine-tRNA (Lys) + 0.03 L-Leucyl-tRNA(Leu) + 0.01 L-Methionyl-tRNA (Met) + 0.01 L-Asparaginyl-tRNA(Asn) + 0.008 L-Prolyl-tRNA(Pro) + 0.013 L-Glutaminyl-tRNA(Gln) + 0.013 L-Arginyl-tRNA(Arg) + 0.012 L-Seryl-tRNA(Ser) + 0.011 L-Threonyl-tRNA(Thr) + 0.018 L-Valyl-tRNA(Val) + 0.006 L-Tyrosyl-tRNA(Tyr) + 0.001 Zinc + 0.249 ATP → 0.011 TRNA(Met) + 0.001 L-Methionine + 0.001 Formate + 0.499 GDP + 0.748 Phosphate + 0.998 H+ + 0.029 TRNA(Ala) + 0.009 TRNA(Cys) + 0.015 TRNA(Asp) + 0.013 TRNA (Glu) + 0.007 TRNA(Phe) + 0.022 TRNA(Gly) + 0.003 TRNA(His) + 0.013 TRNA(Ile) + 0.007 TRNA(Lys) + 0.03 TRNA(Leu) + 0.01 TRNA Asn C10H17O10PR2 + 0.008 TRNA(Pro) + 0.013 TRNA(Gln) + 0.013 TRNA(Arg) + 0.012 TRNA(Ser) + 0.011 TRNA(Thr) + 0.018 TRNA(Val) + 0.006 TRNA(Tyr) + 0.249 capacity pm_translation + 0.249 ADP + 0.0249 capacity pm_folding + macromolecule b0826 (P12282) | cytosol | - | - | -
production reaction for b0827 (µmol) | 0.001 N-Formylmethionyl-tRNA + 0.823 GTP + 1.236 H2O + 0.037 L-Alanyl-tRNA(Ala) + 0.006 L-Cysteinyl-tRNA(Cys) + 0.019 L-Aspartyl-tRNA(Asp) + 0.027 L-Glutamyl-tRNA(Glu) + 0.019 L-Phenylalanyl-tRNA(Phe) + 0.043 Glycyl-tRNA(Gly) + 0.005 L-Histidyl-tRNA(His) + 0.02 L-Isoleucyl-tRNA(Ile) + 0.01 L-Lysine-tRNA (Lys) + 0.043 L-Leucyl-tRNA(Leu) + 0.008 L-Methionyl-tRNA (Met) + 0.013 L-Asparaginyl-tRNA(Asn) + 0.024 L-Prolyl-tRNA(Pro) + 0.019 L-Glutaminyl-tRNA(Gln) + 0.024 L-Arginyl-tRNA(Arg) + 0.025 L-Seryl-tRNA(Ser) + 0.025 L-Threonyl-tRNA(Thr) + 0.035 L-Valyl-tRNA(Val) + 0.004 L-Tryptophanyl-tRNA(Trp) + 0.005 L-Tyrosyl-tRNA(Tyr) + 0.001 Magnesium + 0.411 ATP → 0.009 TRNA(Met) + 0.001 L-Methionine + 0.001 Formate + 0.823 GDP + 1.234 Phosphate + 1.646 H+ + 0.037 TRNA(Ala) + 0.006 TRNA(Cys) + 0.019 TRNA(Asp) + 0.027 TRNA (Glu) + 0.019 TRNA(Phe) + 0.043 TRNA(Gly) + 0.005 TRNA(His) + 0.02 TRNA(Ile) + 0.01 TRNA(Lys) + 0.043 TRNA(Leu) + 0.013 TRNA Asn C10H17O10PR2 + 0.024 TRNA(Pro) + 0.019 TRNA(Gln) + 0.024 TRNA(Arg) + 0.025 TRNA(Ser) + 0.025 TRNA(Thr) + 0.035 TRNA(Val) + 0.004 TRNA(Trp) + 0.005 TRNA(Tyr) + 0.411 capacity pm_translation + 0.411 ADP + 0.0411 capacity pm_folding + macromolecule b0827 (P12281) | cytosol | - | - | -
production reaction for b0828 (µmol) | 0.001 N-Formylmethionyl-tRNA + 0.643 GTP + 0.966 H2O + 0.047 L-Alanyl-tRNA(Ala) + 0.005 L-Cysteinyl-tRNA(Cys) + 0.014 L-Aspartyl-tRNA(Asp) + 0.025 L-Glutamyl-tRNA(Glu) + 0.007 L-Phenylalanyl-tRNA(Phe) + 0.039 Glycyl-tRNA(Gly) + 0.006 L-Histidyl-tRNA(His) + 0.013 L-Isoleucyl-tRNA(Ile) + 0.009 L-Lysine-tRNA (Lys) + 0.031 L-Leucyl-tRNA(Leu) + 0.013 L-Methionyl-tRNA (Met) + 0.01 L-Asparaginyl-tRNA(Asn) + 0.01 L-Prolyl-tRNA(Pro) + 0.008 L-Glutaminyl-tRNA(Gln) + 0.015 L-Arginyl-tRNA(Arg) + 0.016 L-Seryl-tRNA(Ser) + 0.019 L-Threonyl-tRNA(Thr) + 0.025 L-Valyl-tRNA(Val) + 0.001 L-Tryptophanyl-tRNA(Trp) + 0.008 L-Tyrosyl-tRNA(Tyr) + 0.321 ATP → 0.014 TRNA(Met) + 0.001 L-Methionine + 0.001 Formate + 0.643 GDP + 0.964 Phosphate + 1.286 H+ + 0.047 TRNA(Ala) + 0.005 TRNA(Cys) + 0.014 TRNA(Asp) + 0.025 TRNA (Glu) + 0.007 TRNA(Phe) + 0.039 TRNA(Gly) + 0.006 TRNA(His) + 0.013 TRNA(Ile) + 0.009 TRNA(Lys) + 0.031 TRNA(Leu) + 0.01 TRNA Asn C10H17O10PR2 + 0.01 TRNA(Pro) + 0.008 TRNA(Gln) + 0.015 TRNA(Arg) + 0.016 TRNA(Ser) + 0.019 TRNA(Thr) + 0.025 TRNA(Val) + 0.001 TRNA(Trp) + 0.008 TRNA(Tyr) + 0.321 capacity pm_translation + 0.321 ADP + 0.0321 capacity pm_folding + macromolecule b0828 (P37595) | cytosol | - | - | -